# Benzoate degradation - Escherichia coli O44:H18 042 (EAEC)
KEGG pathway elo00362
Organism: Escherichia coli O44:H18 042 (EAEC) (Prokaryotes > Bacteria > Enterobacteria > Escherichia)
Projected from a reference pathway through KEGG orthologs, so not all of it need apply to this organism.
Class: Metabolism > Xenobiotics biodegradation and metabolism

Reactions
- Cyclohexane-1-carboxylate => trans-4-Hydroxycyclohexanecarboxylate. Cyclohexane-1-carboxylate + 2 Reduced ferredoxin + Oxygen + 2 H+ <=> trans-4-Hydroxycyclohexanecarboxylate + 2 Oxidized ferredoxin + H2O (R13327, EC 1.14.15.40). Catalysed by 3-phenylpropionate/trans-cinnamate dioxygenase ferredoxin reductase component: hcaD (EC042_2746); ferredoxin, 2Fe-2S: fdx (EC042_2729).
- 2-Hydroxy-2,4-pentadienoate => 4-Hydroxy-2-oxopentanoate. 2-Hydroxy-2,4-pentadienoate + H2O <=> 4-Hydroxy-2-oxopentanoate (R02601, EC 4.2.1.80). Catalysed by 2-keto-4-pentenoate hydratase: mhpD (EC042_0387).
- 4-Hydroxy-2-oxopentanoate => Acetaldehyde + Pyruvate. Acetaldehyde + Pyruvate <=> 4-Hydroxy-2-oxopentanoate (R00750, EC 4.1.3.39). Catalysed by 4-hydroxy 2-oxovalerate aldolase: mhpE (EC042_0389).
- Acetaldehyde <=> Acetyl-CoA. Acetaldehyde + CoA + NAD+ <=> Acetyl-CoA + NADH + H+ (R00228, EC 1.2.1.10). Catalysed by acetaldehyde dehydrogenase: mhpF (EC042_0388).
- 3-Oxoadipyl-CoA => Succinyl-CoA + Acetyl-CoA. Succinyl-CoA + Acetyl-CoA <=> CoA + 3-Oxoadipyl-CoA (R00829, EC 2.3.1.16). Catalysed by acetyl-CoA acyltransferase: fadI (EC042_2582), fadA (EC042_4223).
- 3-Hydroxypimeloyl-CoA => 3-Oxopimeloyl-CoA. 3-Hydroxypimeloyl-CoA + NAD+ <=> 3-Oxopimeloyl-CoA + NADH + H+ (R05305, EC 1.1.1.35). Catalysed by 3-hydroxyacyl-CoA dehydrogenase / enoyl-CoA hydratase / 3-hydroxybutyryl-CoA epimerase: fadJ (EC042_2581); 3-hydroxyacyl-CoA dehydrogenase / enoyl-CoA hydratase / 3-hydroxybutyryl-CoA epimerase / enoyl-CoA isomerase: fadB (EC042_4224).
- 3-Oxopimeloyl-CoA => Glutaryl-CoA. 3-Oxopimeloyl-CoA + CoA <=> Glutaryl-CoA + Acetyl-CoA (R05586, EC 2.3.1.16). Catalysed by acetyl-CoA acyltransferase: fadI, fadA.
- Crotonoyl-CoA => (S)-3-Hydroxybutanoyl-CoA. (S)-3-Hydroxybutanoyl-CoA <=> Crotonoyl-CoA + H2O (R03026, EC 4.2.1.17). Catalysed by 3-hydroxyacyl-CoA dehydrogenase / enoyl-CoA hydratase / 3-hydroxybutyryl-CoA epimerase: fadJ; 3-hydroxyacyl-CoA dehydrogenase / enoyl-CoA hydratase / 3-hydroxybutyryl-CoA epimerase / enoyl-CoA isomerase: fadB.
- Acetoacetyl-CoA => Acetyl-CoA. 2 Acetyl-CoA <=> CoA + Acetoacetyl-CoA (R00238, EC 2.3.1.16, 2.3.1.9). Catalysed by acetyl-CoA C-acetyltransferase: atoB (EC042_2465), EC042_3042; acetyl-CoA acyltransferase: fadI, fadA.
